Glycerophospholipid metabolism - Devosia sp. D6-9
KEGG pathway devd00564
Organism: Devosia sp. D6-9 (Prokaryotes > Bacteria > Alphaproteobacteria > Devosia)
Projected from a reference pathway through KEGG orthologs, so not all of it need apply to this organism.
Only part of this genome's gene assignments is listed here.
Class: Metabolism > Lipid metabolism

[Reactions]
sn-Glycerol 3-phosphate => 1-Acyl-sn-glycerol 3-phosphate. Acyl phosphate + sn-Glycerol 3-phosphate <=> 1-Acyl-sn-glycerol 3-phosphate + Orthophosphate (R12241, EC 2.3.1.275). Catalysed by acyl phosphate:glycerol-3-phosphate acyltransferase: plsY (GHV40_09490).
CDP-diacylglycerol => Phosphatidylglycerophosphate. CDP-diacylglycerol + sn-Glycerol 3-phosphate <=> CMP + Phosphatidylglycerophosphate (R01801, EC 2.7.8.5). Catalysed by CDP-diacylglycerol---glycerol-3-phosphate 3-phosphatidyltransferase: pgsA (GHV40_06465).
Phosphatidylglycerol => Cardiolipin. 2 Phosphatidylglycerol <=> Cardiolipin + Glycerol (R07390, EC 2.7.8.-). Catalysed by cardiolipin synthase A/B: cls (GHV40_06935), cls (GHV40_10935).
